Aminoacyl-tRNA biosynthesis in Mycoplasma haemofelis (strain Langford 1)
Subsystem of Path2Models BMID000000141147, a genome-scale metabolic model of Mycoplasma haemofelis (strain Langford 1). It holds 22 reactions and 22 genes.
The model assigns no subsystems; reactions are grouped by the KEGG pathway of their KEGG reaction, so a group may be only a fragment of its pathway. Arrows are two-way because the pipeline did not curate directions.

- H(+) + ATP + L-cysteine zwitterion + tRNA(Cys) ⇌ diphosphate(3-) + AMP + L-cysteinyl-tRNA(Cys) in the intracellular. L-Cysteine:tRNA(Cys) ligase (AMP-forming) (EC 6.1.1.16), encoded by HF1_00220. KEGG R03650.
- H(+) + diphosphate(3-) + AMP + L-isoleucyl-tRNA(Ile) ⇌ L-isoleucine zwitterion + ATP + tRNA(Ile) in the intracellular. L-Isoleucine:tRNA(Ile) ligase (AMP-forming) (EC 6.1.1.5), encoded by HF1_02210. KEGG R03656.
- H(+) + diphosphate(3-) + AMP + Asn-tRNA(Asn) ⇌ L-asparagine zwitterion + ATP + tRNA(Asn) in the intracellular. L-Asparagine:tRNA(Asn) ligase (AMP-forming) (EC 6.1.1.22), encoded by HF1_00810. KEGG R03648.
- H(+) + diphosphate(3-) + AMP + L-histidyl-tRNA(His) ⇌ L-histidine zwitterion + ATP + tRNA(His) in the intracellular. L-Histidine:tRNA(His) ligase (AMP-forming) (EC 6.1.1.21), encoded by HF1_14220. KEGG R03655.
- H(+) + diphosphate(3-) + AMP + L-phenylalanyl-tRNA(Phe) ⇌ ATP + tRNA(Phe) + L-phenylalanine in the intracellular. L-Phenylalanine:tRNA(Ala) ligase (AMP-forming) (EC 6.1.1.20), encoded by HF1_15100 or HF1_15110. KEGG R03660.
- 2 H(+) + diphosphate(3-) + AMP + Arg-tRNA(Arg) ⇌ ATP + L-argininium(1+) + tRNA(Arg) in the intracellular. L-Arginine:tRNA(Arg) ligase (AMP-forming) (EC 6.1.1.19), encoded by HF1_01130. KEGG R03646.
- H(+) + diphosphate(3-) + AMP + glycyl-tRNA(Gly) ⇌ glycine + ATP + tRNA(Gly) in the intracellular. glycine:tRNA(Gly) ligase (AMP-forming) (EC 6.1.1.14), encoded by HF1_06900. KEGG R03654.
- ATP + L-aspartate(1-) + tRNA(Asp) ⇌ diphosphate(3-) + AMP + L-aspartyl-tRNA(Asn) in the intracellular. L-Aspartate:tRNA(Asp) ligase (AMP-forming) (EC 6.1.1.12, 6.1.1.23), encoded by HF1_14190. KEGG R05577.
- H2O + ATP + L-glutamine zwitterion + L-aspartyl-tRNA(Asn) ⇌ 2 H(+) + ADP + L-glutamate + Asn-tRNA(Asn) + phosphate in the intracellular. Asp-tRNA(Asn):L-glutamine amido-ligase (ADP-forming) (EC 6.3.5.6), encoded by HF1_14870 or HF1_14880. KEGG R04212.
- ATP + L-glutamate + tRNA(Glu) ⇌ diphosphate(3-) + AMP + L-glutamyl-tRNA(Glu) in the intracellular. L-glutamate:tRNA(Glu) ligase (AMP-forming) (EC 6.1.1.17, 6.1.1.24), encoded by HF1_00930. KEGG R05578.
- H2O + ATP + L-glutamine zwitterion + L-glutamyl-tRNA(Glu) ⇌ 2 H(+) + ADP + L-glutamate + Gln-tRNA(Gln) + phosphate in the intracellular. Glu-tRNA(Gln):L-glutamine amido-ligase(ADP-forming) (EC 6.3.5.7), encoded by HF1_14870 or HF1_14880. KEGG R03905.
- H(+) + diphosphate(3-) + AMP + L-seryl-tRNA(Ser) ⇌ ATP + L-serine + tRNA(Ser) in the intracellular. L-Serine:tRNA(Ser) ligase (AMP-forming) (EC 6.1.1.11), encoded by HF1_15380. KEGG R03662.
- H(+) + ATP + L-serine + tRNA(Sec) ⇌ diphosphate(3-) + AMP + L-seryl-tRNA(Sec) in the intracellular. L-serine:tRNASec ligase (AMP-forming) (EC 6.1.1.11), encoded by HF1_15380. KEGG R08218.
- H(+) + diphosphate(3-) + AMP + Met-tRNA(Met) ⇌ ATP + L-methionine zwitterion + tRNA(Met) in the intracellular. L-Methionine:tRNAMet ligase (AMP-forming) (EC 6.1.1.10), encoded by HF1_00300. KEGG R03659.
- H(+) + diphosphate(3-) + AMP + L-valyl-tRNA(Val) ⇌ L-valine zwitterion + ATP + tRNA(Val) in the intracellular. L-Valine:tRNAVal ligase (AMP-forming) (EC 6.1.1.9), encoded by HF1_01160. KEGG R03665.
- H(+) + diphosphate(3-) + AMP + Ala-tRNA(Ala) ⇌ ATP + L-alanine zwitterion + tRNA(Ala) in the intracellular. L-Alanine:tRNA(Ala) ligase (AMP-forming) (EC 6.1.1.7), encoded by HF1_00840. KEGG R03038.
- H(+) + ATP + L-lysinium(1+) + MNXM95609 ⇌ diphosphate(3-) + AMP + L-lysyl-tRNA(Lys) in the intracellular. L-Lysine:tRNALys ligase (AMP-forming) (EC 6.1.1.6), encoded by HF1_00700. KEGG R03658.
- H(+) + diphosphate(3-) + AMP + Leu-tRNA(Leu) ⇌ L-leucine zwitterion + ATP + tRNA(Leu) in the intracellular. L-Leucine:tRNA(Leu) ligase (AMP-forming) (EC 6.1.1.4), encoded by HF1_14180. KEGG R03657.
- H(+) + diphosphate(3-) + AMP + L-threonyl-tRNA(Thr) ⇌ L-threonine zwitterion + ATP + tRNA(Thr) in the intracellular. L-Threonine:tRNA(Thr) ligase (AMP-forming) (EC 6.1.1.3), encoded by HF1_00250. KEGG R03663.
- H(+) + diphosphate(3-) + AMP + L-tryptophyl-tRNA(Trp) ⇌ ATP + tRNA(Trp) + L-tryptophan zwitterion in the intracellular. L-Tryptophan -tRNA(Trp) ligase (AMP-forming) (EC 6.1.1.2), encoded by HF1_15300. KEGG R03664.
- H(+) + diphosphate(3-) + AMP + L-tyrosyl-tRNA(Tyr) ⇌ ATP + L-tyrosine zwitterion + tRNA(Tyr) in the intracellular. L-Tyrosine:tRNA(Tyr) ligase (AMP-forming) (EC 6.1.1.1), encoded by HF1_00130. KEGG R02918.
- H(+) + diphosphate(3-) + AMP + L-prolyl-tRNA(Pro) ⇌ L-proline + ATP + tRNA(Pro) in the intracellular. L-proline:tRNA(Pro) ligase (AMP-forming) (EC 6.1.1.15), encoded by HF1_00090. KEGG R03661.